Alanine, aspartate and glutamate metabolism in Alistipes finegoldii (strain DSM 17242 / JCM 16770 / AHN 2437 / CCUG 46020 / CIP 107999)
Subsystem of Path2Models BMID000000142574, a genome-scale metabolic model of Alistipes finegoldii (strain DSM 17242 / JCM 16770 / AHN 2437 / CCUG 46020 / CIP 107999). It holds 25 reactions and 24 genes.
The model assigns no subsystems; reactions are grouped by the KEGG pathway of their KEGG reaction, so a group may be only a fragment of its pathway. Arrows are two-way because the pipeline did not curate directions.

- H2O + L-glutamine zwitterion + 5-phosphoribosyl diphosphate <-> diphosphate(3-) + 5-phosphonato-D-ribosylaminium(1-) + L-glutamate in the intracellular. 5-phosphoribosylamine:diphosphate phospho-alpha-D-ribosyltransferase (glutamate-amidating) (EC 2.4.2.14), encoded by Alfi_2327.
- H2O + 2 ATP + L-glutamine zwitterion + bicarbonate <-> 2 H(+) + carbamoyl phosphate(2-) + 2 ADP + L-glutamate + phosphate in the intracellular. hydrogen-carbonate:L-glutamine amido-ligase (ADP-forming, carbamate-phosphorylating) (EC 6.3.5.5), encoded by Alfi_2308 or Alfi_2309.
- H(+) + N-carbamoyl-L-aspartate(2-) + phosphate <-> carbamoyl phosphate(2-) + L-aspartate(1-) in the intracellular. carbamoyl-phosphate:L-aspartate carbamoyltransferase (EC 2.1.3.2), encoded by Alfi_2315.
- H(+) + IMP(2-) + L-aspartate(1-) + GTP <-> 2 H(+) + GDP(2-) + N(6)-(1,2-dicarboxylatoethyl)-AMP(4-) + phosphate in the intracellular. IMP:L-aspartate ligase (GDP-forming) (EC 6.3.4.4), encoded by Alfi_2895.
- AMP + fumarate(2-) <-> N(6)-(1,2-dicarboxylatoethyl)-AMP(4-) in the intracellular. N6-(1,2-dicarboxyethyl)AMP AMP-lyase (fumarate-forming) (EC 4.3.2.2), encoded by Alfi_0612.
- H2O + ATP + L-glutamine zwitterion + L-aspartate(1-) <-> H(+) + diphosphate(3-) + AMP + L-asparagine zwitterion + L-glutamate in the intracellular. L-aspartate:L-glutamine amido-ligase (AMP-forming) (EC 6.3.5.4), encoded by Alfi_1461 or Alfi_1520 or Alfi_0861.
- NH4(+) + L-aspartate(1-) <-> L-asparagine zwitterion + H2O in the intracellular. L-Asparagine amidohydrolase (EC 3.5.1.1, 3.5.1.38, 3.5.5.4), encoded by Alfi_1520 or Alfi_1461.
- H(+) + diphosphate(3-) + AMP + L-asparagine zwitterion <-> NH4(+) + ATP + L-aspartate(1-) in the intracellular. L-aspartate:ammonia ligase (AMP-forming) (EC 6.3.1.1, 6.3.5.4), encoded by Alfi_1461 or Alfi_1520.
- H2O + dioxygen + L-aspartate(1-) <-> NH4(+) + hydrogen peroxide + oxaloacetate in the intracellular. L-Aspartic acid:oxygen oxidoreductase (deaminating) (EC 1.4.3.15, 1.4.3.16, 1.4.3.2), encoded by Alfi_1110.
- NH4(+) + fumarate(2-) <-> L-aspartate(1-) in the intracellular. L-Aspartate ammonia-lyase (EC 3.5.1.38, 4.3.1.1), encoded by Alfi_3294.
- oxaloacetate + L-glutamate <-> 2-oxoglutarate + L-aspartate(1-) in the intracellular. L-Aspartate:2-oxoglutarate aminotransferase (EC 2.6.1.1), encoded by Alfi_2055.
- H(+) + 2-oxoglutarate + L-glutamine zwitterion + NADPH <-> NADP(+) + 2 L-glutamate in the intracellular. L-Glutamate:NADP+ oxidoreductase (transaminating) (EC 1.4.1.13), encoded by Alfi_0861 or Alfi_1986 or Alfi_2055 or Alfi_2346 or Alfi_1461.
- H(+) + NADH(2-) + 2-oxoglutarate + L-glutamine zwitterion <-> NAD(+) + 2 L-glutamate in the intracellular. L-glutamate:NAD+ oxidoreductase (transaminating) (EC 1.4.1.14), encoded by Alfi_0861 or Alfi_1986 or Alfi_2055 or Alfi_2346 or Alfi_1461.
- H2O + NADP(+) + L-glutamate <-> H(+) + NH4(+) + 2-oxoglutarate + NADPH in the intracellular. L-Glutamate:NADP+ oxidoreductase (deaminating) (EC 1.4.1.13, 1.4.1.2, 1.4.1.3, 1.4.1.4), encoded by Alfi_1986 or Alfi_2346 or Alfi_0861 or Alfi_2055.
- H2O + NAD(+) + L-glutamate <-> H(+) + NADH(2-) + NH4(+) + 2-oxoglutarate in the intracellular. L-glutamate:NAD+ oxidoreductase (deaminating) (EC 1.4.1.2, 1.4.1.3, 1.4.1.4), encoded by Alfi_1986 or Alfi_2346 or Alfi_0861 or Alfi_2055.
- pyruvate + L-glutamate <-> 2-oxoglutarate + L-alanine zwitterion in the intracellular. L-Alanine:2-oxoglutarate aminotransferase (EC 2.6.1.2), encoded by Alfi_2802.
- H2O + L-alanine zwitterion + NAD(+) <-> H(+) + NADH(2-) + NH4(+) + pyruvate in the intracellular. L-Alanine:NAD+ oxidoreductase (deaminating) (EC 1.4.1.1), encoded by Alfi_2802.
- H(+) + L-glutamine zwitterion + ADP + phosphate <-> NH4(+) + ATP + L-glutamate in the intracellular. L-Glutamate:ammonia ligase (ADP-forming) (EC 6.3.1.2), encoded by Alfi_2391 or Alfi_2901.
- H(+) + L-glutamate <-> CO(2) + 4-aminobutanoate in the intracellular. L-glutamate 1-carboxy-lyase (4-aminobutanoate-forming) (EC 4.1.1.15, 4.1.1.19), encoded by Alfi_2924.
- H2O + L-glutamine zwitterion <-> NH4(+) + L-glutamate in the intracellular. L-Glutamine amidohydrolase (EC 1.4.1.13, 1.4.7.1, 3.5.1.2, 3.5.1.38, 4.3.3.6, 6.3.5.4, 6.3.5.5), encoded by Alfi_2901 or Alfi_2391.
- L-glutamine zwitterion + beta-D-fructofuranose 6-phosphate(2-) <-> 2-ammonio-2-deoxy-D-glucopyranose 6-phosphate(1-) + L-glutamate in the intracellular. L-glutamine:D-fructose-6-phosphate isomerase (deaminating) (EC 2.6.1.16), encoded by Alfi_3092 or Alfi_2561 or Alfi_2562 or Alfi_2929.
- pyruvate + glycine <-> L-alanine zwitterion + glyoxylate in the intracellular. L-Alanine:glyoxylate aminotransferase (EC 2.6.1.44), encoded by Alfi_2802.
- pyruvate + L-aspartate(1-) <-> L-alanine zwitterion + oxaloacetate in the intracellular. L-alanine:oxaloacetate aminotransferase (EC 2.6.1.12), encoded by Alfi_2802.
- H(+) + diphosphate(3-) + AMP + (N(omega)-L-arginino)succinate(1-) <-> L-citrulline zwitterion + ATP + L-aspartate(1-) in the intracellular. L-Citrulline:L-aspartate ligase (AMP-forming) (EC 6.3.4.5), encoded by Alfi_1683.
- L-argininium(1+) + fumarate(2-) <-> (N(omega)-L-arginino)succinate(1-) in the intracellular. 2-(Nomega-L-arginino)succinate arginine-lyase (fumarate-forming) (EC 4.3.2.1), encoded by Alfi_1677.

Genes: Alfi_2327, Alfi_0612, Alfi_2895, Alfi_2308, Alfi_2309, Alfi_2315, Alfi_1461, Alfi_1520, Alfi_0861, Alfi_1110, Alfi_2055, Alfi_1683, Alfi_3294, Alfi_1677, Alfi_2802, Alfi_1986, Alfi_2346, Alfi_2924, Alfi_2391, Alfi_2901, Alfi_3092, Alfi_2561, Alfi_2562, Alfi_2929